Benzoxazinoid biosynthesis in Moranella endobia (strain PCIT)
Subsystem of Path2Models BMID000000141540, a genome-scale metabolic model of Moranella endobia (strain PCIT). It holds 1 reaction and 3 genes.
The model assigns no subsystems; reactions are grouped by the KEGG pathway of their KEGG reaction, so a group may be only a fragment of its pathway. Arrows are two-way because the pipeline did not curate directions.

reaction | equation | compartment | EC | gene rule | PMID
(1S,2R)-1-C-(indol-3-yl)glycerol 3-phosphate D-glyceraldehyde-3-phosphate-lyase | indole + D-glyceraldehyde 3-phosphate ⇌ (1S,2R)-1-C-(indol-3-yl)glycerol 3-phosphate(2-) | intracellular | 4.1.2.8, 4.2.1.20 | MEPCIT_114 or MetaCyc_GHNJ_117_MONOMER or MetaCyc_GHNJ_118_MONOMER | -

Genes: MEPCIT_114, MetaCyc_GHNJ_117_MONOMER, MetaCyc_GHNJ_118_MONOMER